Murein Recycling in an organism or community that the file does not name
Subsystem of E. coli iJR904 (bioasp/meneco-pp), a genome-scale metabolic model of an organism or community that the file does not name. It holds 30 reactions.
The model file names no subsystems; reactions are grouped by the subsystem or pathway that their identifiers have in BiGG, VMH, KEGG or MetaCyc, so a group may be only a fragment of its pathway.

1. N-Acetyl-D-glucosamine(anhydrous)N-Acetylmuramyl-tetrapeptide amidase
   N-Acetyl-D-glucosamine(anhydrous)N-Acetylmuramyl-tetrapeptide + H2O => L-alanine-D-glutamate-meso-2,6-diaminoheptanedioate-D-alanine + N-Acetyl-D-glucosamine(anhydrous)N-Acetylmuramic acid  (cytosol)

2. Tetrapeptide L,D-carboxypeptidase
   L-alanine-D-glutamate-meso-2,6-diaminoheptanedioate-D-alanine + H2O => L-alanine-D-glutamate-meso-2,6-diaminoheptanedioate + ala-D  (cytosol)

3. UDP-N-acetylmuramate:L-alanyl-gamma-D-glutamyl-meso-diaminopimelate ligase
   L-alanine-D-glutamate-meso-2,6-diaminoheptanedioate + ATP C10H12N5O13P3 + UDP-N-acetylmuramate => ADP C10H12N5O10P2 + H+ + UDP-N-acetylmuramoyl-L-alanyl-D-gamma-glutamyl-meso-2,6-diaminopimelate + Phosphate  (cytosol)

4. UDP-N-acetylmuramate:L-alanyl-gamma-D-glutamyl-meso-diaminopimelate-D-alanine ligase
   L-alanine-D-glutamate-meso-2,6-diaminoheptanedioate-D-alanine + ATP C10H12N5O13P3 + UDP-N-acetylmuramate => ADP C10H12N5O10P2 + H+ + Phosphate + UDP-N-acetylmuramoyl-L-alanyl-D-gamma-glutamyl-meso-2,6-diaminopimelate-D-alanine  (cytosol)

5. UDP-N-acetylmuramoyl-L-alanyl-D-gamma-glutamyl-meso-2,6-diaminopimelate-D-alanine L,D-carboxypeptidase
   H2O + UDP-N-acetylmuramoyl-L-alanyl-D-gamma-glutamyl-meso-2,6-diaminopimelate-D-alanine => UDP-N-acetylmuramoyl-L-alanyl-D-gamma-glutamyl-meso-2,6-diaminopimelate + ala-D  (cytosol)

6. N-Acetyl-D-glucosamine(anhydrous)N-Acetylmuramyl beta -1,4-N-acetylglucosaminidase
   N-Acetyl-D-glucosamine(anhydrous)N-Acetylmuramic acid + H2O => N-Acetyl-D-glucosamine + 1,6-anhydrous-N-Acetylmuramate  (cytosol)

7. N-acetylglucosamine kinase, EC 2.7.1.59
   N-Acetyl-D-glucosamine + ATP C10H12N5O13P3 => ADP C10H12N5O10P2 + H+ + N-Acetyl-D-glucosamine 6-phosphate  (cytosol)

8. N-Acetyl-D-glucosamine(anhydrous)N-Acetylmuramyl-tetrapeptide L,D-carboxypeptidase
   N-Acetyl-D-glucosamine(anhydrous)N-Acetylmuramyl-tetrapeptide + H2O => N-Acetyl-D-glucosamine(anhydrous)N-Acetylmuramyl-tripeptide + ala-D  (cytosol)

9. N-Acetyl-D-glucosamine(anhydrous)N-Acetylmuramyl-tripeptide amidase
   N-Acetyl-D-glucosamine(anhydrous)N-Acetylmuramyl-tripeptide + H2O => L-alanine-D-glutamate-meso-2,6-diaminoheptanedioate + N-Acetyl-D-glucosamine(anhydrous)N-Acetylmuramic acid  (cytosol)

10. N-Acetyl-D-glucosamine(anhydrous)N-Acetylmuramyl-tripeptide beta -1,4-N-acetylglucosaminidase
   N-Acetyl-D-glucosamine(anhydrous)N-Acetylmuramyl-tripeptide + H2O => 1,6-anhydrous-N-Acetylmuramyl-tripeptide + N-Acetyl-D-glucosamine  (cytosol)

11. Anhydrous-N-Acetylmuramyl-tripeptide amidase
   1,6-anhydrous-N-Acetylmuramyl-tripeptide + H2O => L-alanine-D-glutamate-meso-2,6-diaminoheptanedioate + 1,6-anhydrous-N-Acetylmuramate  (cytosol)

12. D-alanine-D-alanine dipeptidase, EC 3.4.13.22
   D-Alanyl-D-alanine + H2O => 2 ala-D  (cytosol)

13. L-alanyl-gamma-glutamate epimerase, EC 5.1.1.20
   L-alanine-D-glutamate <=> L-alanine-L-glutamate  (cytosol)

14. Anhydrous-N-Acetylmuramyl-tetrapeptide amidase
   1,6-anhydrous-N-Acetylmuramyl-tetrapeptide + H2O => L-alanine-D-glutamate-meso-2,6-diaminoheptanedioate-D-alanine + 1,6-anhydrous-N-Acetylmuramate  (cytosol)

15. Murein D,D-endopeptidase (murein3px4p) (periplasm)
   H2O + Two disacharide linked murein units, tripeptide crosslinked tetrapeptide (A2pm->D-ala) (middle of chain) => Two linked disacharide tetrapeptide and tripeptide murein units (uncrosslinked, middle of chain)  (periplasm)

16. Murein lytic transglycosylase (murein4p3p) (periplasm)
   Two linked disacharide tetrapeptide and tripeptide murein units (uncrosslinked, middle of chain) => N-Acetyl-D-glucosamine(anhydrous)N-Acetylmuramyl-tetrapeptide + N-Acetyl-D-glucosamine(anhydrous)N-Acetylmuramyl-tripeptide  (periplasm)

17. N-Acetyl-D-glucosamine(anhydrous)N-Acetylmuramyl-tripeptide amidase (periplasm)
   N-Acetyl-D-glucosamine(anhydrous)N-Acetylmuramyl-tripeptide + H2O => L-alanine-D-glutamate-meso-2,6-diaminoheptanedioate + N-Acetyl-D-glucosamine(anhydrous)N-Acetylmuramic acid  (periplasm)

18. Tripeptide (LalaDgluMdap) transport via ABC system (periplasm)
   L-alanine-D-glutamate-meso-2,6-diaminoheptanedioate [periplasm] + ATP C10H12N5O13P3 [cytosol] + H2O [cytosol] => ADP C10H12N5O10P2 [cytosol] + H+ [cytosol] + L-alanine-D-glutamate-meso-2,6-diaminoheptanedioate [cytosol] + Phosphate [cytosol]

19. GlcNAc-anhMurNAc transport in via proton symport (periplasm)
   N-Acetyl-D-glucosamine(anhydrous)N-Acetylmuramic acid [periplasm] + H+ [periplasm] => H+ [cytosol] + N-Acetyl-D-glucosamine(anhydrous)N-Acetylmuramic acid [cytosol]

20. GlcNAc-anhMurNAc tripeptide transport in via proton symport (periplasm)
   N-Acetyl-D-glucosamine(anhydrous)N-Acetylmuramyl-tripeptide [periplasm] + H+ [periplasm] => N-Acetyl-D-glucosamine(anhydrous)N-Acetylmuramyl-tripeptide [cytosol] + H+ [cytosol]

21. N-Acetyl-D-glucosamine(anhydrous)N-Acetylmuramyl-tetrapeptide amidase (periplasm)
   N-Acetyl-D-glucosamine(anhydrous)N-Acetylmuramyl-tetrapeptide + H2O => L-alanine-D-glutamate-meso-2,6-diaminoheptanedioate-D-alanine + N-Acetyl-D-glucosamine(anhydrous)N-Acetylmuramic acid  (periplasm)

22. Tetrapeptide (LalaDgluMdapDala) transport via ABC system (periplasm)
   L-alanine-D-glutamate-meso-2,6-diaminoheptanedioate-D-alanine [periplasm] + ATP C10H12N5O13P3 [cytosol] + H2O [cytosol] => ADP C10H12N5O10P2 [cytosol] + L-alanine-D-glutamate-meso-2,6-diaminoheptanedioate-D-alanine [cytosol] + H+ [cytosol] + Phosphate [cytosol]

23. Murein D,D-endopeptidase (murein5px4p) (periplasm)
   H2O + Two disacharide linked murein units, pentapeptide crosslinked tetrapeptide (A2pm->D-ala) (middle of chain) => Two linked disacharide pentapeptide and tetrapeptide murein units (uncrosslinked, middle of chain)  (periplasm)

24. Murein D,D-endopeptidase (murein4px4px4p) (periplasm)
   H2O + Three disacharide linked murein units (tetrapeptide crosslinked tetrapeptide (A2pm->D-ala) & tetrapeptide corsslinked tetrapeptide (A2pm->D-ala)) (middle of chain) => Three disacharide linked murein units (tetrapeptide crosslinked tetrapeptide (A2pm->D-ala), one uncrosslinked tetrapaptide) (middle of chain)  (periplasm)

25. Murein lytic transglycosylase (murein4px4p4p) (periplasm)
   Three disacharide linked murein units (tetrapeptide crosslinked tetrapeptide (A2pm->D-ala), one uncrosslinked tetrapaptide) (middle of chain) => N-Acetyl-D-glucosamine(anhydrous)N-Acetylmuramyl-tetrapeptide + Two disacharide linked murein units, tetrapeptide corsslinked tetrapeptide (A2pm->D-ala) (middle of chain)  (periplasm)

26. Murein D,D-endopeptidase (murein4px4p) (periplasm)
   H2O + Two disacharide linked murein units, tetrapeptide corsslinked tetrapeptide (A2pm->D-ala) (middle of chain) => Two linked disacharide tetrapeptide murein units (uncrosslinked, middle of chain)  (periplasm)

27. Murein lytic transglycosylase (murein4p4p) (periplasm)
   Two linked disacharide tetrapeptide murein units (uncrosslinked, middle of chain) => 2 N-Acetyl-D-glucosamine(anhydrous)N-Acetylmuramyl-tetrapeptide  (periplasm)

28. Murein L,D-endopeptidase (murein3px3p) (periplasm)
   H2O + Two disacharide linked murein units, tripeptide crosslinked tripeptide (A2pm->A2pm) (middle of chain) => Two linked disacharide tripeptide murein units (uncrosslinked, middle of chain)  (periplasm)

29. Murein lytic transglycosylase (murein3p3p) (periplasm)
   Two linked disacharide tripeptide murein units (uncrosslinked, middle of chain) => 2 N-Acetyl-D-glucosamine(anhydrous)N-Acetylmuramyl-tripeptide  (periplasm)

30. Murein L,D-endopeptidase (murein5px3p) (periplasm)
   H2O + Two disacharide linked murein units, pentapeptide corsslinked tripeptide (A2pm->A2pm) (middle of chain) => Two linked disacharide pentapeptide and tripeptide murein units (uncrosslinked, middle of chain)  (periplasm)